iCN718 strain model 470.2675, a genome-scale metabolic model of Acinetobacter baumannii strain 470.2675: subsystems with one or two reactions

- H2O + 2 NAD+ + UDPglucose ⇌ 3 H+ + 2 NADH + UDP-D-glucuronate in the cytosol. UDPglucose 6-dehydrogenase (EC 1.1.1.22), encoded by ABAYE3802.
Subsystem: Pentose and glucuronate interconversions

- D-Glucose 1-phosphate + H+ + UTP C9H11N2O15P3 ⇌ Diphosphate + UDPglucose in the cytosol. UTP-glucose-1-phosphate uridylyltransferase (irreversible) (EC 2.7.7.64, 2.7.7.9), encoded by ABAYE3803.
- UDPglucose ⇌ UDPgalactose in the cytosol. UDPglucose 4-epimerase (EC 5.1.3.2), encoded by ABAYE1562.
Subsystem: Galactose metabolism

- D Glucurone C6H8O6 + 2 H2O + NAD+ ⇌ D-Glucarate + 3 H+ + NADH in the cytosol. Aldehyde dehydrogenase  D Glucuronolactone  NADH (EC 1.2.1.3), encoded by ABAYE1028 or ABAYE1460 or ABAYE2333 or ABAYE2837.
Subsystem: Ascorbate and aldarate metabolism

- CoA + Malonate semialdehyde + NAD+ → Acetyl-CoA + CO2 + NADH in the cytosol. Methylmalonate-semialdehyde dehydrogenase (malonic semialdehyde) (EC 1.2.1, 1.2.1.18, 1.2.1.27), encoded by ABAYE1296 or ABAYE3768.
Subsystem: Inositol metabolism

- 2-Oxoglutarate + O2 + Taurine C2H7NO3S → Aminoacetaldehyde + CO2 + H+ + Sulfite + Succinate in the cytosol. Taurine dioxygenase (EC 1.14.11.17), encoded by ABAYE2209.
Subsystem: Taurine and hypotaurine metabolism

- D glutamine → D-Glutamate + Ammonium in the cytosol. GMNA, encoded by ABAYE2832 or ABAYE2188.
- D-Glutamate ⇌ L-Glutamate in the cytosol. Glutamate racemase (EC 5.1.1.3), encoded by ABAYE0082 or ABAYE3395.
Subsystem: D-Glutamine and D-glutamate metabolism

- L-Alanine ⇌ D-Alanine in the cytosol. Alanine racemase (EC 5.1.1.1), encoded by ABAYE1380 or ABAYE3773.
- 2 D-Alanine + ATP C10H12N5O13P3 → ADP C10H12N5O10P2 + D-Alanyl-D-alanine + H+ + Phosphate in the cytosol. D-alanine-D-alanine ligase (reversible) (EC 6.3.2.4), encoded by ABAYE0150.
Subsystem: D-Alanine metabolism

- 7,8-Dihydrofolate + NADP+ → Folate + NADPH in the cytosol. Folate reductase (EC 1.5.1.3), encoded by ABAYE3315 or ABAYE3644.
Subsystem: Coenzymes and prosthetic groups

- ATP C10H12N5O13P3 + H2O → ADP C10H12N5O10P2 + H+ + Phosphate in the cytosol. ATP maintenance requirement (EC 3.6.1.15, 3.6.1.3, 3.6.1.5), no gene assigned.
- 46 ATP C10H12N5O13P3 + 0.03 Cav c + 0.02 Lipids c + 0.005 Lps c + 0.027 Peptido + 0.04 Phospholipid c + 0.6 protein + 0.19 RNA c → 46 ADP C10H12N5O10P2 + Biomass: total + 46 Phosphate in the cytosol. BIOMASS__3, no gene assigned.
Subsystem: Biomass and maintenance functions

- H+ [extracellular space] + Maltose C12H22O11 [extracellular space] → H+ [cytosol] + Maltose C12H22O11 [cytosol]. Maltose transport in via proton symport, no gene assigned.
Subsystem: IMAL transport

- D-Fructose [extracellular space] + Phosphoenolpyruvate [cytosol] → D-Fructose 1-phosphate [cytosol] + Pyruvate [cytosol]. D-fructose transport via PEP:Pyr PTS, no gene assigned.
Subsystem: FRU transport

- ATP C10H12N5O13P3 [cytosol] + D-Glucose [extracellular space] + H2O [cytosol] → ADP C10H12N5O10P2 [cytosol] + D-Glucose [cytosol] + H+ [cytosol] + Phosphate [cytosol]. D-glucose transport via ABC system (EC 3.6.3.17), no gene assigned.
Subsystem: GLC transport

- D Gluconate C6H11O7 [extracellular space] + H+ [extracellular space] → D Gluconate C6H11O7 [cytosol] + H+ [cytosol]. D gluconate transport via proton symport, no gene assigned.
Subsystem: GLUC transport

- ATP C10H12N5O13P3 [cytosol] + H2O [cytosol] + Maltose C12H22O11 [extracellular space] → ADP C10H12N5O10P2 [cytosol] + H+ [cytosol] + Maltose C12H22O11 [cytosol] + Phosphate [cytosol]. Maltose transport via ABC system (EC 3.6.3.19), no gene assigned.
Subsystem: MLT transport

- D-Mannitol [extracellular space] + Phosphoenolpyruvate [cytosol] → D-Mannitol 1-phosphate [cytosol] + Pyruvate [cytosol]. Mannitol transport via PEP:Pyr PTS, no gene assigned.
Subsystem: MNT transport

- N-Acetyl-D-glucosamine [extracellular space] + Phosphoenolpyruvate [cytosol] → N-Acetyl-D-glucosamine 6-phosphate [cytosol] + Pyruvate [cytosol]. N-Acetyl-D-glucosamine transport via PEP:Pyr PTS, no gene assigned.
Subsystem: NAGA transport

- ATP C10H12N5O13P3 [cytosol] + H2O [cytosol] + Sucrose C12H22O11 [extracellular space] → ADP C10H12N5O10P2 [cytosol] + H+ [cytosol] + Phosphate [cytosol] + Sucrose C12H22O11 [cytosol]. Sucrose transport in via ABC transport, no gene assigned.
Subsystem: SUC transport

- H+ [extracellular space] + Trehalose [extracellular space] → H+ [cytosol] + Trehalose [cytosol]. Trehalose transport in via proton symporter, no gene assigned.
Subsystem: TRE transport

- D-Glycerate 2-phosphate [extracellular space] + H+ [extracellular space] → D-Glycerate 2-phosphate [cytosol] + H+ [cytosol]. D Glycerate 2 phosphate transport inout via proton symport, no gene assigned.
Subsystem: 2PG transport

- 3-Phospho-D-glycerate [extracellular space] + H+ [extracellular space] → 3-Phospho-D-glycerate [cytosol] + H+ [cytosol]. 3 Phospho D glycerate transport inout via proton symport, no gene assigned.
Subsystem: 3PG transport

- 2-Oxoglutarate [extracellular space] + H+ [extracellular space] → 2-Oxoglutarate [cytosol] + H+ [cytosol]. 2 oxoglutarate reversible transport via symport, encoded by ABAYE0815.
Subsystem: AKG transport

- Citrate [extracellular space] + H+ [extracellular space] → Citrate [cytosol] + H+ [cytosol]. Citrate reversible transport via symport, no gene assigned.
Subsystem: CIT transport

- Formate [extracellular space] → Formate [cytosol]. Formate transport via diffusion, no gene assigned.
Subsystem: FORMATE transport

- H+ [extracellular space] + Isocitrate [extracellular space] → H+ [cytosol] + Isocitrate [cytosol]. Isocitrate transport inout via proton symport, no gene assigned.
Subsystem: ICIT transport

- 2 H+ [extracellular space] + L-Malate [extracellular space] → 2 H+ [cytosol] + L-Malate [cytosol]. Malate transport via proton symport (2 H), encoded by ABAYE1360 or ABAYE1202.
- L-Malate [cytosol] + Succinate [extracellular space] ⇌ L-Malate [extracellular space] + Succinate [cytosol]. SUCMALt, no gene assigned.
Subsystem: MAL transport

- H+ [extracellular space] + Succinate [extracellular space] → H+ [cytosol] + Succinate [cytosol]. Succinate transport via proton symport, encoded by ABAYE2858.
- ATP C10H12N5O13P3 [cytosol] + H2O [cytosol] + Succinate [extracellular space] → ADP C10H12N5O10P2 [cytosol] + H+ [cytosol] + Phosphate [cytosol] + Succinate [cytosol]. Succinate transport via ABC system, no gene assigned.
Subsystem: SUCC transport

- Glycolate C2H3O3 [extracellular space] → Glycolate C2H3O3 [cytosol]. Glycolate transport via diffusion, no gene assigned.
Subsystem: GLYCOLATE transport

- Nitrate [extracellular space] → Nitrate [cytosol]. Nitrate transport, extracellular, encoded by ABAYE1150 or ABAYE1725 or ABAYE1768 or ABAYE1785.
Subsystem: NO3 transport

- 3 Sodium [extracellular space] + Phosphate [extracellular space] → 3 Sodium [cytosol] + Phosphate [cytosol]. Phosphate transport in/out via three Na+ symporter, encoded by ABAYE3171.
Subsystem: PI transport

- ATP C10H12N5O13P3 [cytosol] + H2O [cytosol] + Sulfate [extracellular space] → ADP C10H12N5O10P2 [cytosol] + H+ [cytosol] + Phosphate [cytosol] + Sulfate [cytosol]. Sulfate transport via ABC system (EC 3.6.3.25), encoded by ABAYE0928 and ABAYE0926 and ABAYE0930 and ABAYE0927.
Subsystem: SLF transport

- L-Aspartate [extracellular space] + ATP C10H12N5O13P3 [cytosol] + H2O [cytosol] → ADP C10H12N5O10P2 [cytosol] + L-Aspartate [cytosol] + H+ [cytosol] + Phosphate [cytosol]. L-aspartate transport via ABC system (EC 3.6.3.21), encoded by artP [ABAYE2158] and ABAYE2160 and ABAYE2161 and ABAYE2159.
- L-Aspartate [extracellular space] + H+ [extracellular space] → L-Aspartate [cytosol] + H+ [cytosol]. L aspartate reversible transport via proton symport, encoded by ABAYE3346.
Subsystem: ASP transport

- ATP C10H12N5O13P3 [cytosol] + L-Cysteine [extracellular space] + H2O [cytosol] → ADP C10H12N5O10P2 [cytosol] + L-Cysteine [cytosol] + H+ [cytosol] + Phosphate [cytosol]. L-cysteine transport via ABC system (EC 3.6.3.21), no gene assigned.
- L-Cysteine [extracellular space] + H+ [extracellular space] → L-Cysteine [cytosol] + H+ [cytosol]. L cysteine reversible transport via proton symport, no gene assigned.
Subsystem: CYS transport

- D-Alanine [extracellular space] + H+ [extracellular space] → D-Alanine [cytosol] + H+ [cytosol]. D-alanine transport via proton symport, no gene assigned.
Subsystem: DALA transport

- D-Glutamate [extracellular space] + H+ [extracellular space] → D-Glutamate [cytosol] + H+ [cytosol]. D glutamate transport in via proton symport, no gene assigned.
Subsystem: DGLU transport

- ATP C10H12N5O13P3 [cytosol] + H2O [cytosol] + L-Histidine [extracellular space] → ADP C10H12N5O10P2 [cytosol] + H+ [cytosol] + L-Histidine [cytosol] + Phosphate [cytosol]. L-histidine transport via ABC system (EC 3.6.3.21), encoded by ABAYE1177 or ABAYE1180 or ABAYE1179 or ABAYE1178.
- H+ [extracellular space] + L-Histidine [extracellular space] → H+ [cytosol] + L-Histidine [cytosol]. L histidine reversible transport via proton symport, no gene assigned.
Subsystem: HIS transport

- ATP C10H12N5O13P3 [cytosol] + H2O [cytosol] + L-Isoleucine [extracellular space] → ADP C10H12N5O10P2 [cytosol] + H+ [cytosol] + L-Isoleucine [cytosol] + Phosphate [cytosol]. L-isoleucine transport via ABC system, no gene assigned.
- H+ [extracellular space] + L-Isoleucine [extracellular space] → H+ [cytosol] + L-Isoleucine [cytosol]. L isoleucine reversible transport via proton symport, encoded by ABAYE1619.
Subsystem: ILE transport

- ATP C10H12N5O13P3 [cytosol] + H2O [cytosol] + L-Leucine [extracellular space] → ADP C10H12N5O10P2 [cytosol] + H+ [cytosol] + L-Leucine [cytosol] + Phosphate [cytosol]. L-leucine transport via ABC system, no gene assigned.
- H+ [extracellular space] + L-Leucine [extracellular space] → H+ [cytosol] + L-Leucine [cytosol]. L leucine reversible transport via proton symport, encoded by ABAYE1619.
Subsystem: LEU transport

- ATP C10H12N5O13P3 [cytosol] + H2O [cytosol] + L-Lysine [extracellular space] → ADP C10H12N5O10P2 [cytosol] + H+ [cytosol] + L-Lysine [cytosol] + Phosphate [cytosol]. L-lysine transport via ABC system (EC 3.6.3.21), encoded by ABAYE2253.
- H+ [extracellular space] + L-Lysine [cytosol] ⇌ H+ [cytosol] + L-Lysine [extracellular space]. L lysine transport out via proton antiport reversible, encoded by ABAYE0237 or ABAYE2263 or ABAYE2673 or ABAYE1306.
Subsystem: LYS transport

- ATP C10H12N5O13P3 [cytosol] + H2O [cytosol] + L-Methionine [extracellular space] → ADP C10H12N5O10P2 [cytosol] + H+ [cytosol] + L-Methionine [cytosol] + Phosphate [cytosol]. L-methionine transport via ABC system, encoded by (ABAYE1365 or ABAYE2168 or ABAYE2167 or ABAYE2638) and (ABAYE2170 or ABAYE1363).
- H+ [extracellular space] + L-Methionine [extracellular space] → H+ [cytosol] + L-Methionine [cytosol]. L methionine reversible transport via proton symport, no gene assigned.
Subsystem: MET transport

- H+ [extracellular space] + L-Phenylalanine [extracellular space] → H+ [cytosol] + L-Phenylalanine [cytosol]. L phenylalanine reversible transport via proton symport, encoded by ABAYE1600 and (ABAYE1031 or ABAYE0069 or ABAYE0720).
- L-Phenylalanine [extracellular space] → L-Phenylalanine [cytosol]. L-phenylalanine transport via diffusion (extracellular to cytosol), no gene assigned.
Subsystem: PHE transport

- ATP C10H12N5O13P3 [cytosol] + H2O [cytosol] + L-Serine [extracellular space] → ADP C10H12N5O10P2 [cytosol] + H+ [cytosol] + Phosphate [cytosol] + L-Serine [cytosol]. L-serine transport via ABC system, no gene assigned.
- H+ [extracellular space] + L-Serine [extracellular space] → H+ [cytosol] + L-Serine [cytosol]. L serine reversible transport via proton symport, no gene assigned.
Subsystem: SER transport

- ATP C10H12N5O13P3 [cytosol] + H2O [cytosol] + L-Threonine [extracellular space] → ADP C10H12N5O10P2 [cytosol] + H+ [cytosol] + Phosphate [cytosol] + L-Threonine [cytosol]. L-threonine transport via ABC system, no gene assigned.
- H+ [extracellular space] + L-Threonine [extracellular space] → H+ [cytosol] + L-Threonine [cytosol]. L threonine reversible transport via proton symport, no gene assigned.
Subsystem: THR transport

- H+ [extracellular space] + L-Tryptophan [extracellular space] → H+ [cytosol] + L-Tryptophan [cytosol]. L tryptophan reversible transport via proton symport, encoded by ABAYE1031 or ABAYE0069 or ABAYE0720.
Subsystem: TRP transport

- H+ [extracellular space] + L-Tyrosine [extracellular space] → H+ [cytosol] + L-Tyrosine [cytosol]. L tyrosine reversible transport via proton symport, encoded by ABAYE1031 or ABAYE0069 or ABAYE0720.
- L-Tyrosine [extracellular space] → L-Tyrosine [cytosol]. L-tyrosine transport, no gene assigned.
Subsystem: TYR transport

- ATP C10H12N5O13P3 [cytosol] + H2O [cytosol] + L-Valine [extracellular space] → ADP C10H12N5O10P2 [cytosol] + H+ [cytosol] + Phosphate [cytosol] + L-Valine [cytosol]. L-valine transport via ABC system, no gene assigned.
- H+ [extracellular space] + L-Valine [extracellular space] → H+ [cytosol] + L-Valine [cytosol]. L valine reversible transport via proton symport, encoded by ABAYE1619.
Subsystem: VAL transport

- H+ [extracellular space] + D-Serine [extracellular space] → H+ [cytosol] + D-Serine [cytosol]. D-serine transport via proton symport, no gene assigned.
Subsystem: DSER transport

- ATP C10H12N5O13P3 [cytosol] + H2O [cytosol] + Ornithine [extracellular space] → ADP C10H12N5O10P2 [cytosol] + H+ [cytosol] + Ornithine [cytosol] + Phosphate [cytosol]. Ornithine transport via ABC system (EC 3.6.3.21), encoded by ABAYE2253.
Subsystem: ORN transport

- ATP C10H12N5O13P3 [cytosol] + H2O [cytosol] + Putrescine [extracellular space] → ADP C10H12N5O10P2 [cytosol] + H+ [cytosol] + Phosphate [cytosol] + Putrescine [cytosol]. Putrescine transport via ABC system (EC 3.6.3.31), no gene assigned.
Subsystem: PTRC transport

- ATP C10H12N5O13P3 [cytosol] + H2O [cytosol] + Spermidine [extracellular space] → ADP C10H12N5O10P2 [cytosol] + H+ [cytosol] + Phosphate [cytosol] + Spermidine [cytosol]. Spermidine transport via ABC system (EC 3.6.3.31), no gene assigned.
Subsystem: SPRMD transport

- Urea CH4N2O [extracellular space] → Urea CH4N2O [cytosol]. Urea transport via facilitate diffusion, no gene assigned.
Subsystem: UREA transport

- Choline C5H14NO [extracellular space] + H+ [extracellular space] → Choline C5H14NO [cytosol] + H+ [cytosol]. Choline transport via proton symport, encoded by ABAYE2963 or (ABAYE2864 or ABAYE2865 or ABAYE0190).
Subsystem: CHOLINE transport

- Adenosine [extracellular space] + H+ [extracellular space] → Adenosine [cytosol] + H+ [cytosol]. Adenosine transport in via proton symport, no gene assigned.
Subsystem: ADN transport

- Cytidine [extracellular space] + H+ [extracellular space] → Cytidine [cytosol] + H+ [cytosol]. Cytidine transport in via proton symport, no gene assigned.
Subsystem: CYTD transport

- Deoxyadenosine [extracellular space] + H+ [extracellular space] → Deoxyadenosine [cytosol] + H+ [cytosol]. Deoxyadenosine transport in via proton symport, no gene assigned.
Subsystem: DA transport

- Deoxycytidine [extracellular space] + H+ [extracellular space] → Deoxycytidine [cytosol] + H+ [cytosol]. Deoxycytidine transport in via proton symport, no gene assigned.
Subsystem: DC transport

- Deoxyguanosine [extracellular space] + H+ [extracellular space] → Deoxyguanosine [cytosol] + H+ [cytosol]. Deoxyguanosine transport in via proton symport, no gene assigned.
Subsystem: DG transport

- H+ [extracellular space] + Thymidine C10H14N2O5 [extracellular space] → H+ [cytosol] + Thymidine C10H14N2O5 [cytosol]. Thymidine transport in via proton symport, no gene assigned.
Subsystem: DT transport

- Deoxyuridine [extracellular space] + H+ [extracellular space] → Deoxyuridine [cytosol] + H+ [cytosol]. Deoxyuridine transport in via proton symport, no gene assigned.
Subsystem: DU transport

- Guanosine [extracellular space] + H+ [extracellular space] → Guanosine [cytosol] + H+ [cytosol]. Guanosine transport in via proton symport, no gene assigned.
Subsystem: GSN transport

- H+ [extracellular space] + Uridine [extracellular space] → H+ [cytosol] + Uridine [cytosol]. Uridine transport in via proton symport, no gene assigned.
Subsystem: URI transport

- Cytosine [extracellular space] + H+ [extracellular space] → Cytosine [cytosol] + H+ [cytosol]. Cytosine transport in via proton symport, encoded by ABAYE2331 or ABAYE2145.
Subsystem: CT transport

- H+ [extracellular space] + Xanthine [extracellular space] → H+ [cytosol] + Xanthine [cytosol]. Xanthine transport in via proton symport, encoded by ABAYE0645.
Subsystem: XAN transport

- H+ [extracellular space] + Uracil [extracellular space] → H+ [cytosol] + Uracil [cytosol]. Uracil transport in via proton symport, encoded by ABAYE0027 or (ABAYE2331 or ABAYE2145).
Subsystem: URA transport

- ATP C10H12N5O13P3 [cytosol] + H2O [cytosol] + Taurine C2H7NO3S [extracellular space] → ADP C10H12N5O10P2 [cytosol] + H+ [cytosol] + Phosphate [cytosol] + Taurine C2H7NO3S [cytosol]. Taurine transport via ABC system (EC 3.6.3.36), encoded by tauB [ABAYE2211] or ABAYE2210 or ABAYE2212 or ((ABAYE3841 or ABAYE3840) and ABAYE3843 and ssuB [ABAYE3844]).
Subsystem: TR transport

- Ethanolamine [extracellular space] + H+ [extracellular space] → Ethanolamine [cytosol] + H+ [cytosol]. Ethanolamine transport inout via proton symport, no gene assigned.
Subsystem: ETHA transport

- ATP C10H12N5O13P3 [cytosol] + Glycine betaine [extracellular space] + H2O [cytosol] → ADP C10H12N5O10P2 [cytosol] + Glycine betaine [cytosol] + H+ [cytosol] + Phosphate [cytosol]. Glycine betaine transport via ABC system, encoded by ABAYE3090.
Subsystem: BETAINE transport

- Benzoate [extracellular space] → Benzoate [cytosol]. Benzoate transport (diffusion), no gene assigned.
Subsystem: BZ transport

- N-Carbamoyl-beta-alanine + L-Glutamate + H+ → Gamma-Glutamyl-beta-cyanoalanine in the cytosol. GGGTPP1, encoded by ABAYE2905.
- 3-Aminopropiononitrile + L-Glutamate + H+ → Gamma-Glutamyl-beta-aminopropiononitrile in the cytosol. GGGTPP2, encoded by ABAYE2905.
Subsystem: Cyanoamino acid metabolism

- H+ + Pyruvate + Thiamine diphosphate → 2-(alpha-Hydroxyethyl)thiamine diphosphate + CO2 in the cytosol. Acetolactate synthase (step 1), no gene assigned.
Subsystem: Glycolysis/Gluconeogensis/Butanoate metabolism

- 3 Malonyl-[acyl-carrier protein] + 6 NADPH + Propanoyl-ACP → 3 Acyl carrier protein + 3 CO2 + 6 NADP+ + Nonanoyl-ACP in the cytosol. NONACP, encoded by ABAYE1514 or ABAYE1706 or ABAYE2246 or (ABAYE2992 and ABAYE3250 and ABAYE2951 and ABAYE2562 and ABAYE1586).
Subsystem: Fatty acid biosynthesis             (nonanoic acid; c9:0)

- Acetyl-ACP + 4 Malonyl-[acyl-carrier protein] + 8 NADPH → 4 Acyl carrier protein + 4 CO2 + Decanoyl acyl carrier protein + 8 NADP+ in the cytosol. DECACP, encoded by ABAYE1514 or ABAYE1706 or ABAYE2246 or (ABAYE2992 and ABAYE3250 and ABAYE2951 and ABAYE2562 and ABAYE1586).
Subsystem: Fatty acid biosynthesis             (decanoic acid; c10:0)

- 4 Malonyl-[acyl-carrier protein] + 8 NADPH + Propanoyl-ACP → 4 Acyl carrier protein + 4 CO2 + 8 NADP+ + Undecanoyl-ACP in the cytosol. UNDACP, encoded by ABAYE1514 or ABAYE1706 or ABAYE2246 or (ABAYE2992 and ABAYE3250 and ABAYE2951 and ABAYE2562 and ABAYE1586).
Subsystem: Fatty acid biosynthesis         (undecanoic acid; c11:0)

- Acetyl-ACP + 5 Malonyl-[acyl-carrier protein] + 10 NADPH → 5 Acyl carrier protein + 5 CO2 + Dodecanoyl-ACP + 10 NADP+ in the cytosol. DODECACP, encoded by ABAYE1514 or ABAYE1706 or ABAYE2246 or (ABAYE2992 and ABAYE3250 and ABAYE2951 and ABAYE2562 and ABAYE1586).
Subsystem: Fatty acid biosynthesis         (dodecanoic acid; c12:0)

- 5 Malonyl-[acyl-carrier protein] + 10 NADPH + Propanoyl-ACP → 5 Acyl carrier protein + 5 CO2 + 10 NADP+ + Tridecanoyl-ACP in the cytosol. TRIACP, encoded by ABAYE1514 or ABAYE1706 or ABAYE2246 or (ABAYE2992 and ABAYE3250 and ABAYE2951 and ABAYE2562 and ABAYE1586).
Subsystem: Fatty acid biosynthesis           (tridecanoic acid; c13:0)

- Acetyl-ACP + 6 Malonyl-[acyl-carrier protein] + 12 NADPH → 6 Acyl carrier protein + 6 CO2 + 12 NADP+ + Tetradecanoyl-ACP in the cytosol. TETACP, encoded by ABAYE1514 or ABAYE1706 or ABAYE2246 or (ABAYE2992 and ABAYE3250 and ABAYE2951 and ABAYE2562 and ABAYE1586).
Subsystem: Fatty acid biosynthesis       (tetradecanoic acid; c14:0)

- 6 Malonyl-[acyl-carrier protein] + 12 NADPH + Propanoyl-ACP → 6 Acyl carrier protein + 6 CO2 + 12 NADP+ + Pentadecanoyl-ACP in the cytosol. PENACP, encoded by ABAYE1514 or ABAYE1706 or ABAYE2246 or (ABAYE2992 and ABAYE3250 and ABAYE2951 and ABAYE2562 and ABAYE1586).
Subsystem: Fatty acid biosynthesis     (pentadecanoic acid; c15:0)

- 6 Malonyl-[acyl-carrier protein] + 11 NADPH + Propanoyl-ACP → 6 Acyl carrier protein + 6 CO2 + 11 NADP+ + Pentadecenoyl-ACP in the cytosol. PENEACP, encoded by ABAYE1514 or ABAYE1706 or ABAYE2246 or (ABAYE2992 and ABAYE3250 and ABAYE2951 and ABAYE2562 and ABAYE1586).
Subsystem: Fatty acid biosynthesis     (pentadecenoic acid; c15:1)

- Acetyl-ACP + 7 Malonyl-[acyl-carrier protein] + 14 NADPH → 7 Acyl carrier protein + 7 CO2 + Hexanoyl acyl carrier protein + 14 NADP+ in the cytosol. HEXACP, encoded by ABAYE1514 or ABAYE1706 or ABAYE2246 or (ABAYE2992 and ABAYE3250 and ABAYE2951 and ABAYE2562 and ABAYE1586).
Subsystem: Fatty acid biosynthesis      (hexadecanoic acid; c16:0)

- Acetyl-ACP + 7 Malonyl-[acyl-carrier protein] + 13 NADPH → 7 Acyl carrier protein + 7 CO2 + Hexadecenoyl-ACP + 13 NADP+ in the cytosol. HEXEACP, encoded by ABAYE1514 or ABAYE1706 or ABAYE2246 or (ABAYE2992 and ABAYE3250 and ABAYE2951 and ABAYE2562 and ABAYE1586).
Subsystem: Fatty acid biosynthesis      (hexadecenoic acid; c16:1)

- 7 Malonyl-[acyl-carrier protein] + 14 NADPH + Propanoyl-ACP → 7 Acyl carrier protein + 7 CO2 + Heptadecanoyl-ACP + 14 NADP+ in the cytosol. HEPACP, encoded by ABAYE1514 or ABAYE1706 or ABAYE2246 or (ABAYE2992 and ABAYE3250 and ABAYE2951 and ABAYE2562 and ABAYE1586).
Subsystem: Fatty acid biosynthesis     (heptadecanoic acid; c17:0)

- 7 Malonyl-[acyl-carrier protein] + 13 NADPH + Propanoyl-ACP → 7 Acyl carrier protein + 7 CO2 + Heptadecenoyl-ACP + 13 NADP+ in the cytosol. HEPEACP, encoded by ABAYE1514 or ABAYE1706 or ABAYE2246 or (ABAYE2992 and ABAYE3250 and ABAYE2951 and ABAYE2562 and ABAYE1586).
Subsystem: Fatty acid biosynthesis     (heptadecenoic acid; c17:1)

- Acetyl-ACP + 8 Malonyl-[acyl-carrier protein] + 16 NADPH → 8 Acyl carrier protein + 8 CO2 + 16 NADP+ + Octanoyl acyl carrier protein in the cytosol. OCTACP, encoded by ABAYE1514 or ABAYE1706 or ABAYE2246 or (ABAYE2992 and ABAYE3250 and ABAYE2951 and ABAYE2562 and ABAYE1586).
Subsystem: Fatty acid biosynthesis      (octadecanoic acid; c18:0)

- Acetyl-ACP + 8 Malonyl-[acyl-carrier protein] + 15 NADPH → 8 Acyl carrier protein + 8 CO2 + 15 NADP+ + Octadecenoyl-ACP in the cytosol. OCTEACP, encoded by ABAYE1514 or ABAYE1706 or ABAYE2246 or (ABAYE2992 and ABAYE3250 and ABAYE2951 and ABAYE2562 and ABAYE1586).
Subsystem: Fatty acid biosynthesis      (octadecenoic acid; c18:1)

- 8 Malonyl-[acyl-carrier protein] + 16 NADPH + Propanoyl-ACP → 8 Acyl carrier protein + 8 CO2 + 16 NADP+ + Nonadecanoyl-ACP in the cytosol. NONAACP, encoded by ABAYE1514 or ABAYE1706 or ABAYE2246 or (ABAYE2992 and ABAYE3250 and ABAYE2951 and ABAYE2562 and ABAYE1586).
Subsystem: Fatty acid biosynthesis     (nonadecanoic acid; c19:0)

- 8 Malonyl-[acyl-carrier protein] + 15 NADPH + Propanoyl-ACP → 8 Acyl carrier protein + 8 CO2 + 15 NADP+ + Nonadecenoyl-ACP in the cytosol. NONEACP, encoded by ABAYE1514 or ABAYE1706 or ABAYE2246 or (ABAYE2992 and ABAYE3250 and ABAYE2951 and ABAYE2562 and ABAYE1586).
Subsystem: Fatty acid biosynthesis     (nonadecenoic acid; c19:1)

- Acetyl-ACP + 9 Malonyl-[acyl-carrier protein] + 18 NADPH → 9 Acyl carrier protein + 9 CO2 + Eicosanoyl-ACP + 18 NADP+ in the cytosol. EICACP, encoded by ABAYE1514 or ABAYE1706 or ABAYE2246 or (ABAYE2992 and ABAYE3250 and ABAYE2951 and ABAYE2562 and ABAYE1586).
Subsystem: Fatty acid biosynthesis          (eicosanoic acid; c20:0)

- ATP C10H12N5O13P3 + 5 CoA + Decanoic acid + 4 FAD + 4 NAD+ → 5 Acetyl-CoA + AMP C10H12N5O7P + 4 FADH2 + 4 NADH + Diphosphate in the cytosol. DECACID, encoded by ABAYE3678 and ABAYE1145 and (ABAYE0436 or ABAYE1204) and (ABAYE1411 or ABAYE2460 or ABAYE3470) and (ABAYE0482 or ABAYE0915 or ABAYE2065 or ABAYE2290 or ABAYE2304 or ABAYE2311 or ABAYE2369 or ABAYE2370 or ABAYE2852 or ABAYE3186 or ABAYE3470 or ABAYE3763 or ABAYE3764) and ABAYE3097 and ABAYE3471.
Subsystem: Fatty acid metabolism           (decanoic acid; c10:0)

- ATP C10H12N5O13P3 + 6 CoA + Dodecanoic acid + 5 FAD + 5 NAD+ → 6 Acetyl-CoA + AMP C10H12N5O7P + 5 FADH2 + 5 NADH + Diphosphate in the cytosol. DODECACID, encoded by ABAYE3678 and ABAYE1145 and (ABAYE0436 or ABAYE1204) and (ABAYE1411 or ABAYE2460 or ABAYE3470) and (ABAYE0482 or ABAYE0915 or ABAYE2065 or ABAYE2290 or ABAYE2304 or ABAYE2311 or ABAYE2369 or ABAYE2370 or ABAYE2852 or ABAYE3186 or ABAYE3470 or ABAYE3763 or ABAYE3764) and ABAYE3097 and ABAYE3471.
Subsystem: Fatty acid metabolism           (dodecanoic acid; c12:0)

- ATP C10H12N5O13P3 + 7 CoA + 6 FAD + 6 NAD+ + Tetradecanoic acid → 7 Acetyl-CoA + AMP C10H12N5O7P + 6 FADH2 + 6 NADH + Diphosphate in the cytosol. TETDECACID, encoded by ABAYE3678 and ABAYE1145 and (ABAYE0436 or ABAYE1204) and (ABAYE1411 or ABAYE2460 or ABAYE3470) and (ABAYE0482 or ABAYE0915 or ABAYE2065 or ABAYE2290 or ABAYE2304 or ABAYE2311 or ABAYE2369 or ABAYE2370 or ABAYE2852 or ABAYE3186 or ABAYE3470 or ABAYE3763 or ABAYE3764) and ABAYE3097 and ABAYE3471.
Subsystem: Fatty acid metabolism        (tetradecanoic acid; c14:0)

- ATP C10H12N5O13P3 + 7 CoA + 6 FAD + 6 NAD+ + Pentadecanoic acid → 6 Acetyl-CoA + AMP C10H12N5O7P + 6 FADH2 + 6 NADH + Propanoyl-CoA + Diphosphate in the cytosol. PENDECACID, encoded by ABAYE3678 and ABAYE1145 and (ABAYE0436 or ABAYE1204) and (ABAYE1411 or ABAYE2460 or ABAYE3470) and (ABAYE0482 or ABAYE0915 or ABAYE2065 or ABAYE2290 or ABAYE2304 or ABAYE2311 or ABAYE2369 or ABAYE2370 or ABAYE2852 or ABAYE3186 or ABAYE3470 or ABAYE3763 or ABAYE3764) and ABAYE3097 and ABAYE3471.
Subsystem: Fatty acid metabolism      (pentadecanoic acid; c15:0)

- ATP C10H12N5O13P3 + 8 CoA + 7 FAD + Hexadecanoic acid + 7 NAD+ → 8 Acetyl-CoA + AMP C10H12N5O7P + 7 FADH2 + 7 NADH + Diphosphate in the cytosol. HEXDECACID, encoded by ABAYE3678 and ABAYE1145 and (ABAYE0436 or ABAYE1204) and (ABAYE1411 or ABAYE2460 or ABAYE3470) and (ABAYE0482 or ABAYE0915 or ABAYE2065 or ABAYE2290 or ABAYE2304 or ABAYE2311 or ABAYE2369 or ABAYE2370 or ABAYE2852 or ABAYE3186 or ABAYE3470 or ABAYE3763 or ABAYE3764) and ABAYE3097 and ABAYE3471.
Subsystem: Fatty acid metabolism       (hexadecanoic acid; c16:0)

- ATP C10H12N5O13P3 + 8 CoA + 7 FAD + Hexadecenoic acid + 7 NAD+ → 8 Acetyl-CoA + AMP C10H12N5O7P + 7 FADH2 + 7 NADH + Diphosphate in the cytosol. HEXEDECACID, encoded by ABAYE3678 and ABAYE1145 and (ABAYE0436 or ABAYE1204) and (ABAYE1411 or ABAYE2460 or ABAYE3470) and (ABAYE0482 or ABAYE0915 or ABAYE2065 or ABAYE2290 or ABAYE2304 or ABAYE2311 or ABAYE2369 or ABAYE2370 or ABAYE2852 or ABAYE3186 or ABAYE3470 or ABAYE3763 or ABAYE3764) and ABAYE3097 and ABAYE3471.
Subsystem: Fatty acid metabolism       (hexadecenoic acid; c16:1)

- ATP C10H12N5O13P3 + 8 CoA + 7 FAD + Heptadecanoic acid + 7 NAD+ → 7 Acetyl-CoA + AMP C10H12N5O7P + 7 FADH2 + 7 NADH + Propanoyl-CoA + Diphosphate in the cytosol. HEPDECACID, encoded by ABAYE3678 and ABAYE1145 and (ABAYE0436 or ABAYE1204) and (ABAYE1411 or ABAYE2460 or ABAYE3470) and (ABAYE0482 or ABAYE0915 or ABAYE2065 or ABAYE2290 or ABAYE2304 or ABAYE2311 or ABAYE2369 or ABAYE2370 or ABAYE2852 or ABAYE3186 or ABAYE3470 or ABAYE3763 or ABAYE3764) and ABAYE3097 and ABAYE3471.
Subsystem: Fatty acid metabolism       (heptadecanoic acid; c17:0)

- ATP C10H12N5O13P3 + 8 CoA + 7 FAD + Heptadecenoic acid + 7 NAD+ → 7 Acetyl-CoA + AMP C10H12N5O7P + 7 FADH2 + 7 NADH + Propanoyl-CoA + Diphosphate in the cytosol. HEPEDECACID, encoded by ABAYE3678 and ABAYE1145 and (ABAYE0436 or ABAYE1204) and (ABAYE1411 or ABAYE2460 or ABAYE3470) and (ABAYE0482 or ABAYE0915 or ABAYE2065 or ABAYE2290 or ABAYE2304 or ABAYE2311 or ABAYE2369 or ABAYE2370 or ABAYE2852 or ABAYE3186 or ABAYE3470 or ABAYE3763 or ABAYE3764) and ABAYE3097 and ABAYE3471.
Subsystem: Fatty acid metabolism       (heptadecenoic acid; c17:1)

- ATP C10H12N5O13P3 + 9 CoA + 8 FAD + 8 NAD+ + Octadecanoic acid → 9 Acetyl-CoA + AMP C10H12N5O7P + 8 FADH2 + 8 NADH + Diphosphate in the cytosol. OCTDECACID, encoded by ABAYE3678 and ABAYE1145 and (ABAYE0436 or ABAYE1204) and (ABAYE1411 or ABAYE2460 or ABAYE3470) and (ABAYE0482 or ABAYE0915 or ABAYE2065 or ABAYE2290 or ABAYE2304 or ABAYE2311 or ABAYE2369 or ABAYE2370 or ABAYE2852 or ABAYE3186 or ABAYE3470 or ABAYE3763 or ABAYE3764) and ABAYE3097 and ABAYE3471.
Subsystem: Fatty acid metabolism        (octadecanoic acid; c18:0)

- ATP C10H12N5O13P3 + 9 CoA + 8 FAD + 8 NAD+ + Octadecenoic acid → 9 Acetyl-CoA + AMP C10H12N5O7P + 8 FADH2 + 8 NADH + Diphosphate in the cytosol. OCTEDECACID, encoded by ABAYE3678 and ABAYE1145 and (ABAYE0436 or ABAYE1204) and (ABAYE1411 or ABAYE2460 or ABAYE3470) and (ABAYE0482 or ABAYE0915 or ABAYE2065 or ABAYE2290 or ABAYE2304 or ABAYE2311 or ABAYE2369 or ABAYE2370 or ABAYE2852 or ABAYE3186 or ABAYE3470 or ABAYE3763 or ABAYE3764) and ABAYE3097 and ABAYE3471.
Subsystem: Fatty acid metabolism        (octadecenoic acid; c18:1)

- Ammonium [extracellular space] ⇌ Ammonium [cytosol]. Ammonia reversible transport, encoded by ABAYE0735 or ABAYE3548.
- H2O [extracellular space] ⇌ H2O [cytosol]. H2O transport via diffusion, no gene assigned.
Subsystem: Transport, Extracellular